One subsystem of V (opencobra/cobratoolbox), a genome-scale metabolic model of Homo sapiens: 4 reactions and 8 genes.

reaction | equation | compartment | EC | gene rule | PMID
Spermidine:(acceptor) oxidoreductase | H2O + O2 + Spermidine → 1,3-Diaminopropane + 4-Aminobutanal + Hydrogen peroxide | cytosol | - | - | -
1,3-Diaminopropane:oxygen oxidoreductase (deaminating) | 1,3-Diaminopropane + H2O + O2 → beta-Aminopropion aldehyde + Hydrogen peroxide + Ammonium | cytosol | - | (AOC3) or (AOC1) or (AOC2) or (AOC2) | -
beta-Aminopropion aldehyde:NAD+ oxidoreductase | beta-Aminopropion aldehyde + H2O + NAD+ → beta-Alanine + 2 H+ + NADH | cytosol | - | (ALDH1A2) or (ALDH7A1) or (ALDH1A1) or (ALDH3A2) or (ALDH1A2) or (ALDH9A1) or (ALDH1A2) | -
Aminobutyraldehyde dehydrogenase | 4-Aminobutanal + H2O + NAD+ → 4-Aminobutanoate + 2 H+ + NADH | cytosol | 1.2.1.-, 1.2.1.19, 1.2.1.3 | ALDH9A1 | -

Subsystem: beta-Alanine metabolism